# Cardiolipin Biosynthesis CL(18:2(9Z,12Z)/20:4(5Z,8Z,11Z,14Z)/20:3(11Z,14Z,17Z)/20:5(5Z,8Z,11Z,14Z,17Z)) (SMP0218242)

Organism: Homo sapiens
Category: Metabolite Pathway / Metabolic

## Summary
Cardiolipin (CL) is an important component of the inner mitochondrial membrane where it constitutes about 20% of the total lipid composition. It is essential for the optimal function of numerous enzymes that are involved in mitochondrial energy metabolism (Wikipedia). Cardiolipin biosynthesis occurs mainly in the mitochondria, but there also exists an alternative synthesis route for CDP-diacylglycerol that takes place in the endoplasmic reticulum. This second route may supplement this pathway. All membrane-localized enzymes are coloured dark green in the image. First, dihydroxyacetone phosphate (or glycerone phosphate) from glycolysis is used by the cytosolic enzyme glycerol-3-phosphate dehydrogenase [NAD(+)] to synthesize sn-glycerol 3-phosphate. Second, the mitochondrial outer membrane enzyme glycerol-3-phosphate acyltransferase esterifies an acyl-group to the sn-1 position of sn-glycerol 3-phosphate to form 1-acyl-sn-glycerol 3-phosphate (lysophosphatidic acid or LPA). Third, the enzyme 1-acyl-sn-glycerol-3-phosphate acyltransferase converts LPA into phosphatidic acid (PA or 1,2-diacyl-sn-glycerol 3-phosphate) by esterifying an acyl-group to the sn-2 position of the glycerol backbone. PA is then transferred to the inner mitochondrial membrane to continue cardiolipin synthesis. Fourth, magnesium-dependent phosphatidate cytidylyltransferase catalyzes the conversion of PA into CDP-diacylglycerol. Fifth, CDP-diacylglycerol--glycerol-3-phosphate 3-phosphatidyltransferase synthesizes phosphatidylglycerophosphate (PGP). Sixth, phosphatidylglycerophosphatase and protein-tyrosine phosphatase dephosphorylates PGP to form phosphatidylglycerol (PG). Last, cardiolipin synthase catalyzes the synthesis of cardiolipin by transferring a phosphatidyl group from a second CDP-diacylglycerol to PG. It requires a divalent metal cation cofactor.

## References
PMID 16678169, PMID 21173190, PMID 22409430, PMID 18238778, PMID 24549054, PMID 7772607, PMID 14702039, PMID 17974005